Glycerophospholipid metabolism in an organism or community that the file does not name
Subsystem of workspaceWorkingMsiModel25Aug (franciscozorrilla/Chalmers-iGEM2018), a genome-scale metabolic model of an organism or community that the file does not name. It holds 62 reactions.

1. HMR_0448, EC 2.7.1.30
   ATP + glycerol → ADP + sn-glycerol-3-phosphate  (system)

2. HMR_0579, EC 2.3.1.15
   acyl-CoA-CL pool + sn-glycerol-3-phosphate → 1-acylglycerol-3P-CL pool + CoA  (system)

3. HMR_0580, EC 2.3.1.51
   1-acylglycerol-3P-CL pool + acyl-CoA-CL pool → CoA + phosphatidate-CL pool  (system)

4. HMR_0581, EC 2.7.7.41
   CTP + phosphatidate-CL pool → CDP-diacylglycerol-CL pool + PPi  (system)

5. CDP-Diacylglycerol-Glycerol-3-Phosphate 3-Phosphatidyltransferase (HMR_0582), EC 2.7.8.5
   CDP-diacylglycerol-CL pool + sn-glycerol-3-phosphate → CMP + PGP-CL pool  (system)

6. HMR_0584, EC 3.1.3.27
   H2O + PGP-CL pool → PG-CL pool + Pi  (system)

7. CDP-Diacylglycerol:Phosphatidylglycerol 3-Phosphatidyltransferase (HMR_0586), EC 2.7.8.-
   CDP-diacylglycerol-CL pool + PG-CL pool → CL pool + CMP  (system)

8. HMR_0589, EC 2.3.1.51
   1-acylglycerol-3P-LD-PC pool + acyl-CoA-LD-PC pool → CoA + phosphatidate-LD-PC pool  (system)

9. Phosphatidate Phosphatase (HMR_0597), EC 3.1.3.4
   H2O + phosphatidate-LD-PC pool → 1,2-diacylglycerol-LD-PC pool + Pi  (system)

10. Diacylglycerol Cholinephosphotransferase (HMR_0625), EC 2.7.8.2
   1,2-diacylglycerol-LD-PC pool + CDP-choline + H+ → CMP + PC-LD pool  (system)

11. HMR_0623, EC 2.7.8.29
   PC-LD pool + serine → choline + PS-LD pool  (system)

12. HMR_0636, EC 2.7.1.32
   ATP + choline → ADP + phosphocholine  (system)

13. HMR_0638, EC 2.7.7.15
   CTP + phosphocholine → CDP-choline + H+ + PPi  (system)

14. HMR_0468, EC 2.7.8.2
   1,2-diacylglycerol-bile-PC pool + CDP-choline + H+ → bile-PC pool + CMP  (system)

15. HMR_0627, EC 4.1.1.65
   PS-LD pool → CO2 + PE-LD pool  (system)

16. HMR_0622, EC 2.7.8.29
   PE-LD pool + serine → ethanolamine + PS-LD pool  (system)

17. HMR_0648, EC 2.7.1.82
   ATP + ethanolamine → ADP + ethanolamine-phosphate  (system)

18. HMR_0651, EC 2.7.7.14
   CTP + ethanolamine-phosphate → CDP-ethanolamine + PPi  (system)

19. Ethanolaminephosphotransferase (HMR_0614), EC 2.7.8.1
   1,2-diacylglycerol-LD-PE pool + CDP-ethanolamine → CMP + PE-LD pool  (system)

20. Phospholipase D (HMR_0642), EC 3.1.4.4
   H2O + PE-LD pool → ethanolamine + phosphatidate-LD-PE pool  (system)

21. Phosphatidate Phosphatase (HMR_0598), EC 3.1.3.4
   H2O + phosphatidate-LD-PE pool → 1,2-diacylglycerol-LD-PE pool + Pi  (system)

22. HMR_0643, EC 3.1.1.4
   H2O + PE-LD pool → 1-acyl-PE pool + fatty acid-LD-PE pool  (system)

23. HMR_0644, EC 2.3.1.23
   1-acyl-PE pool + acyl-CoA-LD-PE pool → CoA + PE-LD pool  (system)

24. S-Adenosyl-L-Methionine:Phosphatidylethanolamine N-Methyltransferase (HMR_0653), EC 2.1.1.17
   PE-LD pool + SAM → PE-NME-LD pool + SAH  (system)

25. S-Adenosyl-L-Methionine:Phosphatidyl-N-Methylethanolamine N-Methyltransferase (HMR_0654), EC 2.1.1.17
   PE-NME-LD pool + SAM → PPE-NME2-LD pool + SAH  (system)

26. S-Adenosyl-L-Methionine:Phosphatidyl-N-Dimethylethanolamine N-Methyltransferase (HMR_0657), EC 2.1.1.17
   H+ + PPE-NME2-LD pool + SAM → PC-LD pool + SAH  (system)

27. Phospholipase D (HMR_0629), EC 3.1.4.4
   H2O + PC-LD pool → choline + phosphatidate-LD-PC pool  (system)

28. Phosphatidylcholine:Sterol O-Acyltransferase (HMR_0634), EC 2.3.1.43
   cholesterol + PC-LD pool → 2-lysolecithin pool + cholesterol-ester pool  (system)

29. HMR_0632, EC 2.3.1.23
   2-lysolecithin pool + acyl-CoA-LD-PC pool → CoA + PC-LD pool  (system)

30. HMR_0633, EC 3.1.1.5
   2-lysolecithin pool + H2O → fatty acid-LD-PC pool + sn-glycerol-3-PC  (system)

31. HMR_0635, EC 3.1.4.2
   H2O + sn-glycerol-3-PC → choline + sn-glycerol-3-phosphate  (system)

32. HMR_0645, EC 3.1.1.5
   1-acyl-PE pool + H2O → fatty acid-LD-PE pool + sn-glycerol-3-PE  (system)

33. HMR_0646, EC 3.1.4.2
   H2O + sn-glycerol-3-PE → ethanolamine + sn-glycerol-3-phosphate  (system)

34. HMR_0615, EC 2.7.8.1
   1,2-diacylglycerol-LD-PS pool + CDP-ethanolamine → CMP + PE-PS-LD pool  (system)

35. HMR_0616, EC 4.1.1.65
   CO2 + PE-PS-LD pool → PS-LD pool  (system)

36. HMR_0660, EC 3.1.4.4
   H2O + PS-LD pool → phosphatidate-LD-PS pool + serine  (system)

37. HMR_0599, EC 3.1.3.4
   H2O + phosphatidate-LD-PS pool → 1,2-diacylglycerol-LD-PS pool + Pi  (system)

38. HMR_4627, EC 2.1.1.103
   ethanolamine-phosphate + SAM → N-methylethanolamine-phosphate + SAH  (system)

39. HMR_4838, EC 2.1.1.103
   N-methylethanolamine-phosphate + SAM → phosphodimethylethanolamine + SAH  (system)

40. HMR_4839, EC 2.1.1.103
   H+ + phosphodimethylethanolamine + SAM → phosphocholine + SAH  (system)

41. HMR_0590, EC 2.3.1.51
   1-acylglycerol-3P-LD-PE pool + acyl-CoA-LD-PE pool → CoA + phosphatidate-LD-PE pool  (system)

42. HMR_0591, EC 2.3.1.51
   1-acylglycerol-3P-LD-PS pool + acyl-CoA-LD-PS pool → CoA + phosphatidate-LD-PS pool  (system)

43. HMR_0592, EC 2.3.1.51
   1-acylglycerol-3P-LD-PI pool + acyl-CoA-LD-PI pool → CoA + phosphatidate-LD-PI pool  (system)

44. HMR_0600, EC 3.1.3.4
   H2O + phosphatidate-LD-PI pool → 1,2-diacylglycerol-LD-PI pool + Pi  (system)

45. HMR_0607, EC 2.7.7.41
   CDP-diacylglycerol-LD-PI pool + PPi ⇌ CTP + phosphatidate-LD-PI pool  (system)

46. 1-Acylglycerol-3-Phosphate O-Acyltransferase (HMR_0593), EC 2.3.1.51
   1-acylglycerol-3P-LD-SM pool + acyl-CoA-LD-SM pool → CoA + phosphatidate-LD-SM pool  (system)

47. Phosphatidate Phosphatase (HMR_0601), EC 3.1.3.4
   H2O + phosphatidate-LD-SM pool → 1,2-diacylglycerol-LD-SM pool + Pi  (system)

48. HMR_0594, EC 2.3.1.51
   1-acylglycerol-3P-bile-PC pool + acyl-CoA-bile-PC pool → CoA + phosphatidate-bile-PC pool  (system)

49. HMR_0602, EC 3.1.3.4
   H2O + phosphatidate-bile-PC pool → 1,2-diacylglycerol-bile-PC pool + Pi  (system)

50. HMR_0610, EC 2.7.8.11
   CDP-diacylglycerol-LD-PI pool + inositol → CMP + PI pool  (system)

51. Acetylcholinesterase (HMR_0641), EC 3.1.1.7, 3.1.1.8
   acetylcholine + H2O → acetate + choline  (system)

52. HMR_7591, EC 1.1.1.2
   1-acylglycerol-3P-LD-TG1 pool + NADP+ ⇌ acylglycerone-phosphate + H+ + NADPH  (system)

53. HMR_7594, EC 2.5.1.26
   acylglycerone-phosphate + hexadecanol → alkyl-glycerone-3-phosphate + palmitate  (system)

54. HMR_7597
   alkyl-glycerone-3-phosphate + fatty acid-LD-TG2 pool → 2-acyl-1-alkyl-sn-glycero-3-phosphate + H2O  (system)

55. ATP:Glycerone Phosphotransferase (HMR_7755), EC 2.7.1.29
   ATP + glycerone → ADP + DHAP  (system)

56. HMR_0478, EC 1.1.1.94
   DHAP + H+ + NADPH → NADP+ + sn-glycerol-3-phosphate  (system)

57. HMR_0479, EC 1.1.1.8
   DHAP + H+ + NADH → NAD+ + sn-glycerol-3-phosphate  (system)

58. HMR_0483, EC 1.1.5.3
   DHAP + ubiquinol → sn-glycerol-3-phosphate + ubiquinone  (system)

59. HMR_0482, EC 1.1.5.3
   DHAP + FADH2 → FAD + sn-glycerol-3-phosphate  (system)

60. HMR_7611, EC 3.1.1.47
   2-acetyl-1-alkyl-sn-glycero-3-phosphocholine + H2O → 1-organyl-2-lyso-sn-glycero-3-phosphocholine + acetate  (system)

61. HMR_7613, EC 2.3.1.67
   1-organyl-2-lyso-sn-glycero-3-phosphocholine + acetyl-CoA → 2-acetyl-1-alkyl-sn-glycero-3-phosphocholine + CoA  (system)

62. HMR_8518, EC 3.1.1.47
   2-acetyl-1-alkyl-sn-glycero-3-phosphocholine + H2O → 1-alkyl-2-lysoglycerol-3-phosphocholine + acetate  (system)